# Cardiolipin Biosynthesis CL(16:0/16:1(9Z)/16:0/20:3(11Z,14Z,17Z)) (SMP0223648)

Organism: Homo sapiens
Category: Metabolite Pathway / Metabolic

## Description
Cardiolipin (CL) is an important component of the inner mitochondrial membrane where it constitutes about 20% of the total lipid composition. It is essential for the optimal function of numerous enzymes that are involved in mitochondrial energy metabolism (Wikipedia). Cardiolipin biosynthesis occurs mainly in the mitochondria, but there also exists an alternative synthesis route for CDP-diacylglycerol that takes place in the endoplasmic reticulum. This second route may supplement this pathway. All membrane-localized enzymes are coloured dark green in the image. First, dihydroxyacetone phosphate (or glycerone phosphate) from glycolysis is used by the cytosolic enzyme glycerol-3-phosphate dehydrogenase [NAD(+)] to synthesize sn-glycerol 3-phosphate. Second, the mitochondrial outer membrane enzyme glycerol-3-phosphate acyltransferase esterifies an acyl-group to the sn-1 position of sn-glycerol 3-phosphate to form 1-acyl-sn-glycerol 3-phosphate (lysophosphatidic acid or LPA). Third, the enzyme 1-acyl-sn-glycerol-3-phosphate acyltransferase converts LPA into phosphatidic acid (PA or 1,2-diacyl-sn-glycerol 3-phosphate) by esterifying an acyl-group to the sn-2 position of the glycerol backbone. PA is then transferred to the inner mitochondrial membrane to continue cardiolipin synthesis. Fourth, magnesium-dependent phosphatidate cytidylyltransferase catalyzes the conversion of PA into CDP-diacylglycerol. Fifth, CDP-diacylglycerol--glycerol-3-phosphate 3-phosphatidyltransferase synthesizes phosphatidylglycerophosphate (PGP). Sixth, phosphatidylglycerophosphatase and protein-tyrosine phosphatase dephosphorylates PGP to form phosphatidylglycerol (PG). Last, cardiolipin synthase catalyzes the synthesis of cardiolipin by transferring a phosphatidyl group from a second CDP-diacylglycerol to PG. It requires a divalent metal cation cofactor.

## Proteins
Glycerol-3-phosphate dehydrogenase [NAD(+)], cytoplasmic (GPD1, P21695); 1-Acyl-sn-glycerol-3-phosphate acyltransferase epsilon (AGPAT5, Q9NUQ2); Phosphatidate cytidylyltransferase 2 (CDS2, O95674); CDP-diacylglycerol--glycerol-3-phosphate 3-phosphatidyltransferase, mitochondrial (PGS1, Q32NB8); Phosphatidylglycerophosphatase and protein-tyrosine phosphatase 1 (PTPMT1, Q8WUK0); Cardiolipin synthase (CRLS1, Q9UJA2); Glycerol-3-phosphate acyltransferase

## Genes in the diagram
GPAM

## Metabolites
CDP-DG(14:0/14:0); CDP-DG(16:0/14:0); Coenzyme A; Cytidine monophosphate; Cytidine triphosphate; Dihydroxyacetone phosphate; Glycerol 3-phosphate; Hydrogen Ion; LysoPA(16:0/0:0); NAD; NADH; Oleoyl-CoA; PA(16:0/14:0); PG(16:0/16:0); PGP(16:0/14:0); Phosphate; Pyrophosphate; Tetradecanoyl-CoA ; Water

## Reactions among these elements
1. Dihydroxyacetone phosphate + NADH => Glycerol 3-phosphate + NAD; enzyme: Glycerol-3-phosphate dehydrogenase [NAD(+)], cytoplasmic (GPD1)

## References
PMID 16678169, PMID 21173190, PMID 22409430, PMID 18238778, PMID 16460752, PMID 24549054, PMID 7772607, PMID 14702039, PMID 17974005